Bacillus_cereus_03BB108_SEED_model (yw595/SEED): Purine metabolism
Organism: Bacillus cereus 03BB108
67 reactions and 52 genes.
The model file names no subsystems; reactions are grouped by the subsystem or pathway that their identifiers have in BiGG, VMH, KEGG or MetaCyc, so a group may be only a fragment of its pathway.

1. Deoxyinosine:orthophosphate ribosyltransferase, EC 2.4.2.4
   Phosphate + H+ + Deoxyinosine ⇌ HYXN + deoxyribose-1-phosphate  (cytosol)
   Genes: (peg.4813) or (peg.5273)

2. Inosine ribohydrolase, EC 3.2.2.1
   H2O + Inosine ⇌ D-Ribose + HYXN  (cytosol)
   Genes: (peg.695) or (peg.1982) or (peg.3340)

3. Adenosine ribohydrolase, EC 3.2.2.1
   H2O + Adenosine ⇌ D-Ribose + Adenine  (cytosol)
   Genes: (peg.695) or (peg.1982) or (peg.3340)

4. Guanosine ribohydrolase, EC 3.2.2.1
   H2O + Guanosine ⇌ D-Ribose + Guanine  (cytosol)
   Genes: (peg.695) or (peg.1982) or (peg.3340)

5. Xanthosine ribohydrolase, EC 3.2.2.1
   H2O + Xanthosine ⇌ D-Ribose + XAN  (cytosol)
   Genes: (peg.695) or (peg.1982) or (peg.3340)

6. Xanthosine:orthophosphate ribosyltransferase, EC 2.4.2.-, 2.4.2.1
   Phosphate + H+ + Xanthosine ⇌ XAN + Ribose 1-phosphate  (cytosol)
   Genes: (peg.4813) or (peg.5273)

7. XMP:pyrophosphate phosphoribosyltransferase, EC 2.4.2.8
   PRPP + XAN → PPi + XMP  (cytosol)
   Genes: (peg.5018) or (peg.1466) or (peg.4211)

8. Xanthosine-5'-phosphate:L-glutamine amido-ligase (AMP-forming), EC 6.3.5.2
   H2O + ATP + L-Glutamine + XMP → PPi + AMP + L-Glutamate + H+ + GMP  (cytosol)
   Genes: peg.3873

9. NADH:guanosine-5'-phosphate oxidoreductase(deaminating), EC 1.7.1.7
   NADPH + 2 H+ + GMP → NADP + NH3 + IMP  (cytosol)
   Genes: peg.3003

10. IMP:NAD+ oxidoreductase, EC 1.1.1.205
   H2O + NAD + IMP ⇌ NADH + H+ + XMP  (cytosol)
   Genes: peg.5351

11. Xanthosine 5'-phosphate phosphohydrolase, EC 3.1.3.5
   H2O + XMP → Phosphate + H+ + Xanthosine  (cytosol)
   Genes: (peg.4827) or (peg.203 and peg.836)

12. IMP:L-aspartate ligase (GDP-forming), EC 6.3.4.4
   GTP + L-Aspartate + IMP → Phosphate + GDP + 2 H+ + Adenylosuccinate  (cytosol)
   Genes: peg.2991

13. N6-(1,2-Dicarboxyethyl)AMP AMP-lyase, EC 4.3.2.2
   Adenylosuccinate ⇌ AMP + Fumarate  (cytosol)
   Genes: peg.2769

14. 1-(5'-Phosphoribosyl)-5-amino-4-(N-succinocarboxamide)-imidazole, EC 4.3.2.2
   SAICAR ⇌ Fumarate + AICAR  (cytosol)
   Genes: peg.2769

15. 10-Formyltetrahydrofolate:5'-phosphoribosyl-5-amino-4-, EC 2.1.2.3
   10-Formyltetrahydrofolate + AICAR ⇌ Tetrahydrofolate + FAICAR  (cytosol)
   Genes: peg.2777

16. 10-Formyltetrahydrofolate:5'-phosphoribosylglycinamide, EC 2.1.2.2
   10-Formyltetrahydrofolate + GAR ⇌ H+ + Tetrahydrofolate + N-Formyl-GAR  (cytosol)
   Genes: peg.2776

17. 5'-Phosphoribosylformylglycinamide:L-glutamine amido-ligase, EC 6.3.5.3
   H2O + ATP + L-Glutamine + N-Formyl-GAR → ADP + Phosphate + L-Glutamate + H+ + 5'-Phosphoribosylformylglycinamidine  (cytosol)
   Genes: peg.2771 and peg.2772 and peg.2773

18. 2-(Formamido)-N1-(5-phosphoribosyl)acetamidine cyclo-ligase, EC 6.3.3.1
   ATP + 5'-Phosphoribosylformylglycinamidine ⇌ ADP + Phosphate + H+ + AIR  (cytosol)
   Genes: peg.2775

19. IMP 1,2-hydrolase (decyclizing), EC 2.1.2.3, 3.5.4.10
   H2O + IMP ⇌ FAICAR  (cytosol)
   Genes: peg.2777

20. Inosine 5'-monophosphate phosphohydrolase, EC 3.1.3.5
   H2O + IMP → Phosphate + H+ + Inosine  (cytosol)
   Genes: (peg.4827) or (peg.203 and peg.836)

21. inosine:orthophosphate ribosyltransferase, EC 2.4.2.15
   Phosphate + H+ + Inosine ⇌ HYXN + Ribose 1-phosphate  (cytosol)
   Genes: (peg.4813) or (peg.5273)

22. IMP:pyrophosphate phosphoribosyltransferase, EC 2.4.2.8
   PRPP + HYXN → PPi + IMP  (cytosol)
   Genes: (peg.5018) or (peg.1466)

23. Adenosine:orthophosphate ribosyltransferase, EC 2.4.2.1
   Phosphate + H+ + Adenosine ⇌ Adenine + Ribose 1-phosphate  (cytosol)
   Genes: (peg.4813) or (peg.5273)

24. Adenine aminohydrolase, EC 3.5.4.2
   H2O + H+ + Adenine → NH3 + HYXN  (cytosol)
   Genes: peg.82

25. AMP:pyrophosphate phosphoribosyltransferase, EC 2.4.2.8
   PRPP + Adenine → PPi + AMP  (cytosol)
   Genes: peg.2444

26. Deoxyadenosine:orthophosphate ribosyltransferase, EC 2.4.2.4
   Phosphate + H+ + Deoxyadenosine ⇌ Adenine + deoxyribose-1-phosphate  (cytosol)
   Genes: (peg.4813) or (peg.5273)

27. Deoxyguanosine:orthophosphate ribosyltransferase, EC 2.4.2.4
   Phosphate + H+ + Deoxyguanosine ⇌ Guanine + deoxyribose-1-phosphate  (cytosol)
   Genes: (peg.4813) or (peg.5273)

28. GMP:pyrophosphate phosphoribosyltransferase, EC 2.4.2.7
   PRPP + Guanine → PPi + GMP  (cytosol)
   Genes: (peg.5018) or (peg.1466)

29. Guanosine 5'-monophosphate phosphohydrolase, EC 3.1.3.5
   H2O + GMP → Phosphate + H+ + Guanosine  (cytosol)
   Genes: (peg.4827) or (peg.203 and peg.836)

30. guanosine:orthophosphate ribosyltransferase, EC 2.4.2.15
   Phosphate + H+ + Guanosine ⇌ Guanine + Ribose 1-phosphate  (cytosol)
   Genes: (peg.4813) or (peg.5273)

31. ATP:(d)GMP phosphotransferase, EC 2.7.4.8
   ATP + GMP ⇌ ADP + GDP  (cytosol)
   Genes: peg.5079

32. ADPribose ribophosphohydrolase, EC 3.6.1.13
   H2O + ADPribose → AMP + ribose-5-phosphate  (cytosol)
   Genes: peg.4821

33. ATP:nucleoside-diphosphate phosphatransferase, EC 2.7.4.6
   ATP + IDP ⇌ ADP + ITP  (cytosol)
   Genes: peg.4264

34. Inosine 5'-triphosphate pyrophosphohydrolase, EC 3.6.1.8
   H2O + ITP → PPi + IMP  (cytosol)
   Genes: peg.5026

35. 2',3'-Cyclic GMP 3'-nucleotidohydrolase, EC 3.1.4.16
   H2O + 2',3'-Cyclic GMP → Gp  (cytosol)
   Genes: (peg.4850) or (peg.836) or (peg.2129)

36. Ribonucleotide reductase: GTP, EC 1.17.4.2
   GTP + trdrd → H2O + dGTP + trdox  (cytosol)
   Genes: peg.2036

37. 2'-Deoxyguanosine 5'-triphosphate pyrophosphohydrolase, EC 3.6.1.19
   H2O + dGTP → PPi + dGMP  (cytosol)
   Genes: peg.5026

38. ATP:deoxyguanosine 5'-phosphotransferase, EC 2.7.1.113
   ATP + Deoxyguanosine ⇌ ADP + dGMP  (cytosol)
   Genes: (peg.5344 and peg.5345) or (peg.5344 and peg.5345)

39. 2'-Deoxyguanosine 5'-monophosphate phosphohydrolase, EC 3.1.3.5
   H2O + dGMP → Phosphate + H+ + Deoxyguanosine  (cytosol)
   Genes: (peg.4827) or (peg.203 and peg.836)

40. ATP:(d)GMP phosphotransferase, EC 2.7.4.8
   ATP + dGMP ⇌ ADP + dGDP  (cytosol)
   Genes: peg.5079

41. ATP:nucleoside-diphosphate phosphatransferase, EC 2.7.4.6
   ATP + dGDP ⇌ ADP + dGTP  (cytosol)
   Genes: peg.4264

42. dGTP triphosphohydrolase, EC 3.1.5.1
   H2O + dGTP → H+ + Deoxyguanosine + Triphosphate  (cytosol)
   Genes: (peg.3083) or (peg.1861)

43. Ribonucleotide reductase: ATP, EC 1.17.4.2
   ATP + trdrd → H2O + dATP + trdox  (cytosol)
   Genes: peg.2036

44. ATP:nucleoside-diphosphate phosphatransferase, EC 2.7.4.6
   ATP + dADP ⇌ ADP + dATP  (cytosol)
   Genes: peg.4264

45. XTP pyrophosphohydrolase, EC 3.6.1.19
   H2O + XTP → PPi + XMP  (cytosol)
   Genes: peg.5026

46. 5-Phosphoribosylamine:pyrophosphate phosphoribosyltransferase, EC 2.4.2.14
   H2O + L-Glutamine + PRPP → PPi + L-Glutamate + 5-Phosphoribosylamine  (cytosol)
   Genes: peg.2774

47. 5-Phospho-D-ribosylamine:glycine ligase (ADP-forming), EC 6.3.4.13
   ATP + Glycine + 5-Phosphoribosylamine → ADP + Phosphate + H+ + GAR  (cytosol)
   Genes: peg.2778

48. ATP:sulfate adenylyltransferase, EC 2.7.7.4
   ATP + Sulfate + H+ ⇌ PPi + APS  (cytosol)
   Genes: peg.4995

49. ATP:adenylylsulfate 3'-phosphotransferase, EC 2.7.1.25
   ATP + APS ⇌ ADP + 3-phosphoadenylylsulfate  (cytosol)
   Genes: peg.4996

50. ATP:AMP phosphotransferase, EC 2.7.4.3
   ATP + AMP ⇌ 2 ADP  (cytosol)
   Genes: peg.5428

51. 1-(5-Phospho-D-ribosyl)-5-amino-4-imidazolecarboxylate carboxy-lyase, EC 4.1.1.21
   H+ + 5'-Phosphoribosyl-4-carboxy-5-aminoimidazole → CO2 + AIR  (cytosol)
   Genes: peg.2767 and peg.2768

52. 2'-Deoxyinosine-5'-triphosphate pyrophosphohydrolase, EC 3.6.1.19
   H2O + dITP → PPi + dIMP  (cytosol)
   Genes: peg.5026

53. Ribonucleotide reductase: GDP, EC 1.17.4.1
   GDP + trdrd → H2O + dGDP + trdox  (cytosol)
   Genes: peg.4152 and peg.4153 and peg.4155 and peg.4156 and peg.5717

54. ATP pyrophosphate-lyase (cyclizing), EC 4.6.1.1
   ATP → PPi + cAMP  (cytosol)
   Genes: peg.1945

55. ATP:GTP 3'-pyrophosphotransferase, EC 2.7.6.5
   ATP + GTP ⇌ AMP + Guanosine 5'-triphosphate,3'-diphosphate  (cytosol)
   Genes: (peg.2445) or (peg.743) or (peg.1947)

56. Ribonucleotide reductase: ADP, EC 1.17.4.1
   ADP + trdrd → H2O + dADP + trdox  (cytosol)
   Genes: peg.4152 and peg.4153 and peg.4155 and peg.4156 and peg.5717

57. ATP:AMP phosphotransferase, EC 2.7.4.3
   ATP + dAMP ⇌ ADP + dADP  (cytosol)
   Genes: peg.5428

58. Guanosine 5'-triphosphate pyrophosphohydrolase, EC 3.6.1.8
   H2O + GTP → PPi + GMP  (cytosol)
   Genes: peg.5026

59. 2',3'-Cyclic AMP 3'-nucleotidohydrolase, EC 3.1.4.16
   H2O + 2',3'-Cyclic AMP → 3'-AMP  (cytosol)
   Genes: (peg.4850) or (peg.836) or (peg.2129)

60. 1-(5-Phosphoribosyl)-5-amino-4-carboxyimidazole:L-aspartate ligase, EC 6.3.2.6
   ATP + L-Aspartate + 5'-Phosphoribosyl-4-carboxy-5-aminoimidazole → ADP + Phosphate + 2 H+ + SAICAR  (cytosol)
   Genes: peg.2770

61. Adenosine 5'-monophosphate phosphohydrolase, EC 3.1.3.5
   H2O + AMP → Phosphate + H+ + Adenosine  (cytosol)
   Genes: (peg.4827) or (peg.203 and peg.836)

62. ATP:nucleoside-diphosphate phosphatransferase, EC 2.7.4.6
   ATP + GDP ⇌ ADP + GTP  (cytosol)
   Genes: peg.4264

63. ATP phosphohydrolase (protein-secreting), EC 3.6.1.3
   H2O + ATP → ADP + Phosphate + H+  (cytosol)
   Genes: none (spontaneous)

64. rxn04457
   H+ + 5-Hydroxy-2-oxo-4-ureido-2,5-dihydro-1H-imidazole-5-carboxylate → CO2 + (R)-Allantoin  (cytosol)
   Genes: none (spontaneous)

65. rxn04456, EC 4.1.1.-
   H+ + 5-Hydroxy-2-oxo-4-ureido-2,5-dihydro-1H-imidazole-5-carboxylate → CO2 + Allantoin  (cytosol)
   Genes: none (spontaneous)

66. ATP:deoxyadenosine 5'-phosphotransferase, EC 2.7.1.76
   ATP + Deoxyadenosine ⇌ ADP + dAMP  (cytosol)
   Genes: (peg.5344 and peg.5345) or (peg.5344 and peg.5345)

67. 2'-Deoxyadenosine 5'-monophosphate phosphohydrolase, EC 3.1.3.5
   H2O + dAMP → Phosphate + H+ + Deoxyadenosine  (cytosol)
   Genes: (peg.4827) or (peg.203 and peg.836)